Parafilimonas (asaldivar93/cobra): Reactions with no subsystem (part 2 of 6)
Organism: an organism or community that the file does not name
1142 reactions and 2639 genes.

- 7,8-Dihydrofolate + NADPH + H+ -> 5,6,7,8-Tetrahydrofolate + NADP+ in the cytosol. _DIHYDROFOLATEREDUCT_RXN, encoded by G-215 or G-7081 or G-15526 or HS17108 or HS09699 or G6862 or EG10326.
- Glycine + 5,10-Methylenetetrahydrofolate + H2O <-> L-Serine + 5,6,7,8-Tetrahydrofolate in the cytosol. _GLYOHMETRANS_RXN, encoded by G-162 or G-3267 or G-3321 or G-6541 or YBR263W or YLR058C or AT4G37930 or HS00049 or HS01069 or EG10408.
- Glyoxylate + L-Serine <-> Hydroxypyruvate + Glycine in the cytosol. _SERINE__GLYOXYLATE_AMINOTRANSFERASE_RXN, encoded by G-3301 or G-3286.
- Glycine + NAD+ + 5,6,7,8-Tetrahydrofolate -> Ammonia + CO2 + 5,10-Methylenetetrahydrofolate + NADH in the cytosol. _GCVMULTI_RXN, encoded by EG10543 or EG11810 or EG10371 or EG11442 or G-9891 or G-9892 or G-9893 or G-9894 or AT2G35370 or AT2G35120 or HS06771 or HS07223 or HS00622 or HS01727. Closed in the default model.
- 5,10-Methylenetetrahydrofolate + H+ + NADH <-> 5-Methyltetrahydrofolate + NAD+ in the cytosol. _15120_RXN, encoded by AT3G59970 or AT2G44160 or G-34525 or G-34526 or G-34527 or G-34524 or G-34521 or G-34520 or EG10585.
- 5-Methyltetrahydrofolate + L-Homocysteine -> L-Methionine + 5,6,7,8-Tetrahydrofolate in the cytosol. _HOMOCYSMETB12_RXN, encoded by G-80661 or G-80662 or G-80663 or G-7001 or G18NG-11090 or HS04076 or G-58242 or EG10587.
- (S)-S-adenosyl-L-methionine + a 7-aminomethyl-7-deazaguanine at position 34 of a tRNA containing GUN anticodon <-> an epoxyqueuosine at position 34 of a tRNA containing GUN anticodon + Adenine + L-Methionine + H+ in the cytosol. _RXN0_1342, encoded by G12WB-2964 or EG10812.
- Adenine + Alpha-D-Ribose 1-phosphate <-> Adenosine + Phosphate in the cytosol. _ADENPHOSPHOR_RXN, encoded by G-44359 or EG10222 or EG12159.
- Deoxyadenosine + Phosphate <-> Adenine + 2-Deoxy-alpha-D-ribose 1-phosphate in the cytosol. _DEOXYADENPHOSPHOR_RXN, encoded by EG10222.
- Deoxyinosine + Phosphate <-> Hypoxanthine + 2-Deoxy-alpha-D-ribose 1-phosphate in the cytosol. _DEOXYINOPHOSPHOR_RXN, encoded by HS02151 or EG10222.
- Hypoxanthine + NAD+ + H2O -> Xanthine + NADH + H+ in the cytosol. _RXN_7682, encoded by AT4G34890 or G-11600 or HS08270 or G7487 or G7486 or G7485.
- (S)-S-adenosyl-L-methionine + L-Tyrosine + NADPH <-> Dehydroglycine + P-Cresol + 5'-Deoxyadenosine + L-Methionine + NADP+ + H+ in the cytosol. _RXN_11319, encoded by EG11590.
- (S)-S-adenosyl-L-methionine + De-hypoxanthine futalosine <-> Cyclic de-hypoxanthine futalosine + L-Methionine + 5'-Deoxyadenosine + H+ in the cytosol. _RXN_10620, encoded by G-11331 or G-17732 or G-17740 or G-17741 or G-17744.
- (S)-S-adenosyl-L-methionine + 1-O-(methylphosphinato)-5-O-phosphonato-alpha-D-ribofuranose + A(H2) <-> 5-phosphonato-alpha-D-ribose cyclic-1,2-phosphate + Methane + 5'-Deoxyadenosine + L-Methionine + H+ + A in the cytosol. _RXN0_6734, encoded by EG10719.
- 1-Octanol + A <-> Octanal + A(H2) in the cytosol. _R221_RXN, encoded by G-111.
- Octanal + NAD+ + H2O -> Octanoate (n-C8:0) + NADH + 2 H+ in the cytosol. _R222_RXN, encoded by HS01061 or HS06992 or G-112.
- Octanoate (n-C8:0) + ATP + CoA <-> Octanoyl-CoA (n-C8:0CoA) + AMP + Diphosphate in the cytosol. _R223_RXN, encoded by G-113 or G-14690 or YER015W.
- Octanoyl-CoA (n-C8:0CoA) + Malonyl-[acyl-carrier protein] + H+ -> 3-Oxodecanoyl-[acyl-carrier protein] + CO2 + CoA in the cytosol. _RXN_13613, encoded by G-15305.
- 2-methoxy-3-methyl-6-all-trans-heptaprenyl-1,4-benzoquinol + O2 + A(H2) <-> 2-heptaprenyl-3-methyl-5-hydroxy-6-methoxy-1,4-benzoquinol + H2O + A in the cytosol. _RXN_9228, no gene assigned.
- 2-methoxy-3-methyl-6-all-trans-nonaprenyl-1,4-benzoquinol + O2 + A(H2) <-> 3-demethylubiquinol-9 + H2O + A in the cytosol. _RXN_9243, encoded by G-10591 or G-10592.
- 2-decaprenyl-6-methoxy-3-methyl-1,4-benzoquinol + O2 + A(H2) <-> 2-decaprenyl-5-hydroxy-6-methoxy-3-methyl-1,4-benzoquinol + H2O + A in the cytosol. _RXN_9236, encoded by HS09521 or G-55031.
- an epoxyqueuosine at position 34 of a tRNA containing GUN anticodon + A(H2) <-> a queuosine34 in tRNA + A + H2O in the cytosol. _RXN_12104, encoded by G12WB-675 or HP0100 or G7843.
- 2-Octaprenyl-3-methyl-6-methoxy- 1,4-benzoquinol + O2 + A(H2) <-> 2-Octaprenyl-3-methyl-5-hydroxy-6-methoxy-1,4-benzoquinol + H2O + A in the cytosol. _OCTAPRENYL_METHYL_METHOXY_BENZOQ_OH_RXN, encoded by G-55024 or G6365.
- Tyramine + A + H2O -> 4-Hydroxyphenylacetaldehyde + A(H2) + Ammonia in the cytosol. _RXN_15198, no gene assigned.
- a trans-delta20-39-hydroxy-40-methyl-C60:1-[acp] + A <-> a trans-delta20-39-oxo-40-methyl-C60:1-[acp] + A(H2) in the cytosol. _RXN_15339, encoded by G185E-4279.
- a cis-delta21-39-hydroxy-40-methyl-C59:1-[acp] + A <-> a cis-delta21-39-oxo-40-methyl-C59:1-[acp] + A(H2) in the cytosol. _RXN_15338, encoded by G185E-4279.
- 3-oxo-C87-trans-keto-mycolate-pks13 + A(H2) <-> C87-trans-keto-mycolate-pks13 + A in the cytosol. _RXN1G_1530, encoded by G185E-6745.
- 3-oxo-C86-cis-keto-mycolate-pks13 + A(H2) <-> C86-cis-keto-mycolate-pks13 + A in the cytosol. _RXN1G_1529, encoded by G185E-6745.
- 3-oxo-C86-trans-methoxy-mycolate-pks13 + A(H2) <-> C86-trans-methoxy-mycolate-pks13 + A in the cytosol. _RXN1G_1528, encoded by G185E-6745.
- 3-oxo-C85-cis-methoxy-mycolate-pks13 + A(H2) <-> C85-cis-methoxy-mycolate-pks13 + A in the cytosol. _RXN1G_1527, encoded by G185E-6745.
- 3-oxo-C78-alpha-mycolate-pks13 + A(H2) <-> C78-alpha-mycolate-pks13 + A in the cytosol. _RXN1G_1486, encoded by G185E-6745.
- (S)-2-Acetolactate + A + H+ -> Diacetyl + CO2 + A(H2) in the cytosol. _RXN_6081, no gene assigned.
- Diacetyl + NADH + H+ -> R Acetoin + NAD+ in the cytosol. _RXN_11036, encoded by YAL060W.
- R Acetoin + NADH + H+ <-> (2R,3R)-butane-2,3-diol + NAD+ in the cytosol. _RR_BUTANEDIOL_DEHYDROGENASE_RXN, encoded by YAL060W.
- R Acetoin + NADH + H+ <-> (2R,3S)-butane-2,3-diol + NAD+ in the cytosol. _RXN_11035, encoded by G-6713 or G-17774.
- (3S)-3-hydroxybutan-2-one + NADH + H+ <-> (2R,3S)-butane-2,3-diol + NAD+ in the cytosol. _RXN_11034, encoded by YAL060W.
- Diacetyl + NADH + H+ -> (3S)-3-hydroxybutan-2-one + NAD+ in the cytosol. _RXN_11032, encoded by G-6713 or G-6763 or G-17774 or EG12133.
- (3S)-3-hydroxybutan-2-one + NADH + H+ <-> (2S,3S)-butane-2,3-diol + NAD+ in the cytosol. _SS_BUTANEDIOL_DEHYDROGENASE_RXN, encoded by G-6763 or G-6731 or G-17774.
- A(H2) + Ammonia + O2 -> H2O + Hydroxylamine + A in the cytosol. _AMONITRO_RXN, encoded by G-2945 or G-2943 or G-2941 or G-15275 or G-2863 or G-15274 or G-2862 or G-15273 or G-2841.
- A + TusA-L-cysteine-S-thiosulfonates + 3 H2O -> A(H2) + 3 H+ + 2 Sulfite + TusA-L-cysteine in the cytosol. _RXN_17802, no gene assigned.
- 2-hydroxy-3-sulfopropanoic acid + A <-> 3spyr + A(H2) in the cytosol. _RXN_11738, encoded by G-12225.
- 3spyr + L-Glutamate -> L-Cysteate + 2-Oxoglutarate in the cytosol. _RXN_11737, encoded by G-12235 or G-12236.
- DTDP-4-dehydro-6-deoxy-D-glucose + L-Glutamate <-> UIVJXHWSIFBBCY-FQLHZTMTSA-M + 2-Oxoglutarate in the cytosol. _RFFTRANS_RXN, encoded by EG11456.
- L-Glutamate + LysW-L-glutamate 5-semialdehyde <-> LysW-L-ornithine + 2-Oxoglutarate in the cytosol. _RXN_15007, encoded by G-17815.
- H+ + Ammonia + 2-Oxoglutarate + NADPH -> L-Glutamate + H2O + NADP+ in the cytosol. _GLUTDEHYD_RXN, encoded by G-135 or YOR375C or YAL062W or G-10249 or EG10404 or EG10403 or EG10372.
- (2S)-2,3,4,5-tetrahydropyridine-2,6-dicarboxylate + L-Glutamate + H2O + H+ -> LL-2,6-Diaminoheptanedioate + 2-Oxoglutarate in the cytosol. _RXN_7737, encoded by AT4G33680 or G-12008.
- 2-Oxo-3-hydroxy-4-phosphobutanoate + L-Glutamate <-> O-Phospho-4-hydroxy-L-threonine + 2-Oxoglutarate in the cytosol. _PSERTRANSAMPYR_RXN, encoded by HS05946 or EG10946.
- L-Tyrosine + 2-Oxoglutarate <-> 3-(4-Hydroxyphenyl)pyruvate + L-Glutamate in the cytosol. _TYROSINE_AMINOTRANSFERASE_RXN, encoded by HS06761 or G-9315 or G-11537 or YGL202W or G-27194 or YHR137W or G-58769 or G-272 or EG11040 or EG10096.
- L-Glutamate <-> (2S,3S)-2-amino-3-methylbutanedioate in the cytosol. _METHYLASPARTATE_MUTASE_RXN, encoded by G-681 or G-682 or G-9243 or G-12546 or G-12547.
- TRNA (Glu) + L-Glutamate + ATP -> L-Glutamyl-tRNA(Glu) + Diphosphate + AMP in the cytosol. _GLURS_RXN, encoded by G-10660 or G-10739 or EG10407.
- L-Glutamyl-tRNA(Glu) + NADPH + H+ -> L-Glutamate 1-semialdehyde + NADP+ + TRNA (Glu) in the cytosol. _GLUTRNAREDUCT_RXN, encoded by AT1G09940 or AT1G58290 or EG10427.
- L-Glutamate 1-semialdehyde -> 5-Amino-4-oxopentanoate in the cytosol. _GSAAMINOTRANS_RXN, encoded by AT5G63570 or G-10076 or EG10432.
- 2 5-Amino-4-oxopentanoate -> Porphobilinogen + H+ + 2 H2O in the cytosol. _PORPHOBILSYNTH_RXN, encoded by G-9030 or G-10084 or HS07501 or EG10428.
- 4 Porphobilinogen + H2O -> 4 Ammonia + Hydroxymethylbilane in the cytosol. _OHMETHYLBILANESYN_RXN, encoded by AT5G08280 or G-9032 or HS07607 or EG10429.
- Hydroxymethylbilane <-> Uroporphyrinogen III + H2O in the cytosol. _UROGENIIISYN_RXN, encoded by AT2G26540 or HS07569 or EG10430.
- 4 H+ + Uroporphyrinogen III -> 4 CO2 + Coproporphyrinogen III in the cytosol. _UROGENDECARBOX_RXN, encoded by G-9033 or G-9152 or G-11371 or HS04993 or BSU10120 or EG11543.
- Coproporphyrinogen III + O2 + 2 H+ -> 2 CO2 + Protoporphyrinogen IX + 2 H2O in the cytosol. _RXN0_1461, encoded by G-9034 or AT1G03475 or G-9144 or HS01369 or EG12189.
- 3 O2 + Protoporphyrinogen IX -> 3 Hydrogen peroxide + Protoporphyrin in the cytosol. _PROTOPORGENOXI_RXN, encoded by AT4G01690 or G-9139 or HS07011 or G-15222 or EG11485.
- Protoporphyrin + Fe2+ -> Protoheme + 2 H+ in the cytosol. _PROTOHEMEFERROCHELAT_RXN, encoded by G-9035 or G-14831 or HS00891 or G7266 or EG11735 or EG10431.
- 1.615e-07 Thiamine diphosphate [cytosol] + 1.615e-07 Riboflavin [cytosol] + 6.3e-11 Adenosylcobalamin [cytosol] + 2.2e-07 Ubiquinol [intramembrane] + 3.38667e-07 CoA [cytosol] + 2.2e-07 FMN [cytosol] + 2.21e-07 10-Formyltetrahydrofolate [cytosol] + 2.21e-07 FAD [cytosol] + 2.2e-07 Reduced glutathione [cytosol] + 2.23e-07 2-Octaprenylphenol [cytosol] + 2.23e-07 5,10-Methylenetetrahydrofolate [cytosol] + 2.23e-07 Pyridoxal 5'-phosphate [cytosol] + 2.21e-07 (S)-S-adenosyl-L-methionine [cytosol] + 2.23e-07 5,6,7,8-Tetrahydrofolate [cytosol] + 1e-07 Menaquinol [intramembrane] + 2.2e-07 Protoheme [cytosol] -> Cofactors [cytosol]. _BM_Cofactors, no gene assigned.
- Coproporphyrinogen III + 2 (S)-S-adenosyl-L-methionine -> 2 CO2 + 2 5'-Deoxyadenosine + 2 L-Methionine + Protoporphyrinogen IX in the cytosol. _HEMN_RXN, encoded by G-44425 or EG11836.
- (S)-S-adenosyl-L-methionine + 5-Aminoimidazole ribonucleotide <-> 4-Amino-2-methyl-5-phosphomethylpyrimidine + 5'-Deoxyadenosine + L-Methionine + Formate + Carbon monoxide + 3 H+ in the cytosol. _PYRIMSYN1_RXN, encoded by AT2G29630 or G-11356 or BSU08790 or EG11585.
- 4-Amino-2-methyl-5-phosphomethylpyrimidine + ATP <-> 2-Methyl-4-amino-5-hydroxymethylpyrimidine diphosphate + ADP in the cytosol. _PYRIMSYN3_RXN, encoded by AT1G22940 or BSU11710 or G3O-33466 or G3O-34143 or G7135.
- (2R,5Z)-4-methyl-5-[2-(phosphonatooxy)ethylidene]-2,5-dihydro-1,3-thiazole-2-carboxylate + 2-Methyl-4-amino-5-hydroxymethylpyrimidine diphosphate + 2 H+ <-> Thiamin monophosphate + CO2 + Diphosphate in the cytosol. _RXN_12611, encoded by EG11586.
- Thiamin monophosphate + ATP -> Thiamine diphosphate + ADP in the cytosol. _THI_P_KIN_RXN, encoded by BSU05900 or G6234.
- 2 Fe4S4(+) + 6-hydroxymethyl dihydropterin + A(H2) + 2 1-{4-[(6S,6aR,7R)-3-amino-6,7-dimethyl-1-oxo-1,2,5,6,6a,7-hexahydroimidazo[1,5-f]pteridin-8(9H)-yl]phenyl}-1-deoxy-5-O-(5-O-{[(1S)-1,3-dicarboxypropoxy](hydroxy)phosphoryl}-alpha-D-ribofuranosyl)-D-ribitol + 2 (S)-S-adenosyl-L-methionine <-> 2 Fe4S4(2+) + A + 2 5'-Deoxyadenosine + 2 7,8-dihydromethanopterin + 2 2-amino-6-[1-hydroxyethyl]-7-methyl-7,8-dihydropterin + 2 L-Methionine in the cytosol. _RXN_15732, encoded by G-34504.
- A + Tetrathionate + 2 DsrE3A-L-cysteine -> A(H2) + 2 DsrE3A-L-cysteine-S-thiosulfonates in the cytosol. _RXN_16432, encoded by G-43896.
- 7,8-dihydromethanopterin + A(H2) <-> 5,6,7,8-tetrahydromethanopterin + A in the cytosol. _RXN_15555, encoded by G-27163.
- Formaldehyde + 5,6,7,8-tetrahydromethanopterin -> 1-{4-[(6S,6aR,7R)-3-amino-6,7-dimethyl-1-oxo-1,2,5,6,6a,7-hexahydroimidazo[1,5-f]pteridin-8(9H)-yl]phenyl}-1-deoxy-5-O-(5-O-{[(1S)-1,3-dicarboxypropoxy](hydroxy)phosphoryl}-alpha-D-ribofuranosyl)-D-ribitol + H2O in the cytosol. _RXN_2882, encoded by G-3041.
- 1-{4-[(6S,6aR,7R)-3-amino-6,7-dimethyl-1-oxo-1,2,5,6,6a,7-hexahydroimidazo[1,5-f]pteridin-8(9H)-yl]phenyl}-1-deoxy-5-O-(5-O-{[(1S)-1,3-dicarboxypropoxy](hydroxy)phosphoryl}-alpha-D-ribofuranosyl)-D-ribitol + NAD+ <-> 1-{4-[(6S,6aR,7R)-3-amino-6,7-dimethyl-1-oxo-1,2,5,6,6a,7-hexahydro-8H-imidazo[1,5-f]pteridin-10-ium-8-yl]phenyl}-1-deoxy-5-O-(5-O-{[(1S)-1,3-dicarboxypropoxy](hydroxy)phosphoryl}-alpha-D-ribofuranosyl)-D-ribitol + NADH in the cytosol. _RXN_2883, encoded by G-3001 or G-3082 or G-3105.
- 1-{4-[(6S,6aR,7R)-3-amino-6,7-dimethyl-1-oxo-1,2,5,6,6a,7-hexahydro-8H-imidazo[1,5-f]pteridin-10-ium-8-yl]phenyl}-1-deoxy-5-O-(5-O-{[(1S)-1,3-dicarboxypropoxy](hydroxy)phosphoryl}-alpha-D-ribofuranosyl)-D-ribitol + H2O <-> H+ + 5-Formyl-5,6,7,8-tetrahydromethanopterin in the cytosol. _35427_RXN, encoded by G-353 or G-3061.
- 5-Formyl-5,6,7,8-tetrahydromethanopterin + H2O -> H+ + Formate + 5,6,7,8-tetrahydromethanopterin in the cytosol. _RXN_2884, encoded by G-3103 or G-3102 or G-3101 or G-3104.
- H+ + Formate -> CO2 + H2 in the cytosol. _FHLMULTI_RXN, encoded by EG10285 or EG10478 or EG10475 or EG10480 or EG10479 or EG10476 or EG10477. Closed in the default model.
- N1-(5-Phospho-D-ribosyl)glycinamide + Formate + ATP -> H+ + N2-Formyl-N1-(5-phospho-D-ribosyl)glycinamide + ADP + Phosphate in the cytosol. _GARTRANSFORMYL2_RXN, encoded by G-11184 or EG11809.
- Formate + CTP + H+ -> DCTP + CO2 + H2O in the cytosol. _RXN0_723, encoded by EG11417.
- 9.84175e-06 DATP + 9.84175e-06 DTTP + 1.12544e-05 DCTP + 1.17544e-05 DGTP -> DNA in the cytosol. _BM_DNA, no gene assigned.
- Formate + UTP + H+ -> DUTP + CO2 + H2O in the cytosol. _RXN0_724, encoded by EG11417.
- DUDP + ATP <-> DUTP + ADP in the cytosol. _DUDPKIN_RXN, encoded by HS04463 or HS00300 or AT4G09320 or YKL067W or EG10650.
- Formate + ATP + H+ -> CO2 + DATP + H2O in the cytosol. _RXN0_745, encoded by EG11417.
- DADP + ATP <-> DATP + ADP in the cytosol. _DADPKIN_RXN, encoded by HS04463 or HS00300 or AT4G09320 or YKL067W or EG10650.
- Formate + GTP + H+ -> DGTP + CO2 + H2O in the cytosol. _RXN0_746, encoded by EG11417.
- DGDP + ATP <-> DGTP + ADP in the cytosol. _DGDPKIN_RXN, encoded by HS04463 or HS00300 or AT4G09320 or YKL067W or EG10650 or EG10032.
- 5-Amino-1-(5-Phospho-D-ribosyl)imidazole-4-carboxamide + Formate + ATP -> 5-Formamido-1-(5-phospho-D-ribosyl)imidazole-4-carboxamide + ADP + Phosphate in the cytosol. _RXN_10066, encoded by G-11182.
- Formate + NAD+ -> CO2 + NADH in the cytosol. _1212_RXN, encoded by G-3266 or G-3262 or G-3261 or G-14998 or G-55053 or G-55054 or AT5G14780.
- ATP + L-Glutamate + 5,6,7,8-tetrahydromethanopterin -> H+ + Tetrahydrosarcinapterin + ADP + Phosphate in the cytosol. _RXN_11103, encoded by G-11705.
- DsrE3A-L-cysteine-S-thiosulfonates + TusA-L-cysteine -> TusA-L-cysteine-S-thiosulfonates + DsrE3A-L-cysteine in the cytosol. _RXN_16433, encoded by G-43895.
- 5'-Deoxyadenosine + H2O -> 5'-deoxyribose + Adenine in the cytosol. _RXN0_6550, encoded by G-80672 or EG11090.
- ATP + 5'-deoxyribose <-> ADP + 5-Deoxy-alpha-D-ribose-1-phosphate + H+ in the cytosol. _RXN_21317, encoded by G-80671.
- 5-Deoxy-alpha-D-ribose-1-phosphate <-> 5-deoxyribulose 1-phosphate in the cytosol. _RXN_21315, encoded by G-80670 or G-15512.
- CPD-10771 + (S)-2-Hydroxyglutarate <-> 7,8-dihydromethanopterin + Diphosphate in the cytosol. _RXN_10014, no gene assigned.
- 2-amino-6-[1-hydroxyethyl]-7-methyl-7,8-dihydropterin + ATP <-> CPD-16954 + AMP + H+ in the cytosol. _RXN_15733, encoded by G-15929.
- (S)-S-adenosyl-L-methionine + 3-[(1-carboxylatovinyl)oxy]benzoate + H2O <-> 3-{3-[(2R,3S,4R,5R)-5-(6-amino-9H-purin-9-yl)-3,4-dihydroxytetrahydrofuran-2-yl]propanoyl}benzoic acid + L-Methionine + Bicarbonate + H+ in the cytosol. _RXN_15264, encoded by G-17947.
- 3-{3-[(2R,3S,4R,5R)-5-(6-amino-9H-purin-9-yl)-3,4-dihydroxytetrahydrofuran-2-yl]propanoyl}benzoic acid + H2O -> De-hypoxanthine futalosine + Adenine in the cytosol. _RXN_12346, encoded by G-12800 or G-44284 or HP0089.
- 3-{3-[(2R,3S,4R,5R)-5-(6-amino-9H-purin-9-yl)-3,4-dihydroxytetrahydrofuran-2-yl]propanoyl}benzoic acid + H2O + H+ -> Futalosine + Ammonia in the cytosol. _RXN_14910, encoded by G-17733.
- Futalosine + H2O -> De-hypoxanthine futalosine + Hypoxanthine in the cytosol. _RXN_9780, encoded by G-10895.
- 2 ATP + L-Glutamine + Bicarbonate + H2O -> 2 ADP + Carbamoyl phosphate + L-Glutamate + 2 H+ + Phosphate in the cytosol. _CARBPSYN_RXN, encoded by EG10135 or EG10134 or YOR303W or YJR109C or YJL130C or BSU15510 or BSU15520 or HS01483 or G-297 or G-296.
- N2-Acetyl-L-ornithine + Carbamoyl phosphate <-> H+ + (2S)-2-(acetylamino)-5-[(aminocarbonyl)amino]pentanoic acid + Phosphate in the cytosol. _2139_RXN, encoded by G-9346.
- (2S)-2-(acetylamino)-5-[(aminocarbonyl)amino]pentanoic acid + H2O -> L-Citrulline + Acetate in the cytosol. _RXN_7933, encoded by G-9347.
- 1-deoxy-1-(N6-lysino)-D-fructose + Carbamoyl phosphate <-> H+ + N-Carbamoyl-L-aspartate + Phosphate in the cytosol. _ASPCARBTRANS_RXN, encoded by G-209 or HS01483 or AT3G20330 or BSU15490 or YJL130C or EG10811 or EG10805.
- H+ + N-Carbamoyl-L-aspartate <-> (S)-Dihydroorotate + H2O in the cytosol. _DIHYDROOROT_RXN, encoded by HS01483 or BSU15500 or YLR420W or EG10806.
- Carbamoyl phosphate + ADP <-> Carbamate + ATP in the cytosol. _RXN_14196, encoded by G-44130 or G-150.
- Carbamate + 2 H+ -> Ammonia + CO2 in the cytosol. _RXN0_5222, encoded by G-14985.
- L-Glutamate <-> D-Glutamate in the cytosol. _GLUTRACE_RXN, encoded by G185E-5517 or G-11846 or EG11204.
- NTMMCWJNQNKACG-KBKUWGQMSA-K + D-Glutamate + ATP <-> OJZCATPXPWFLHF-HPUCEMLMSA-N + Phosphate + ADP + H+ in the cytosol. _UDP_NACMURALA_GLU_LIG_RXN, encoded by G-9476 or G185E-6363 or EG10620.
- OJZCATPXPWFLHF-HPUCEMLMSA-N + L-Lysine + ATP <-> H+ + Phosphate + UDP-N-acetylmuramoyl-L-alanyl-gamma-D-glutamyl-L-lysine + ADP in the cytosol. _6327_RXN, encoded by G-9473 or G-12446.
- UDP-N-acetylmuramoyl-L-alanyl-gamma-D-glutamyl-L-lysine + D-Alanyl-D-alanine + ATP <-> H+ + UDP-N-acetylmuramoyl-L-alanyl-D-glutamyl-L-lysyl-D-alanyl-D-alanine + Phosphate + ADP in the cytosol. _63210_RXN, encoded by G-9475.
- OJZCATPXPWFLHF-HPUCEMLMSA-N + Meso-2,6-Diaminoheptanedioate + ATP <-> H+ + UDP-N-acetylmuramoyl-L-alanyl-D-gamma-glutamyl-meso-2,6-diaminopimelate + Phosphate + ADP in the cytosol. _UDP_NACMURALGLDAPLIG_RXN, encoded by G185E-6366 or EG10621.
- UDP-N-acetylmuramoyl-L-alanyl-D-gamma-glutamyl-meso-2,6-diaminopimelate + D-Alanyl-D-alanine + ATP <-> H+ + UDP-N-acetylmuramoyl-L-alanyl-D-glutamyl-meso-2,6-diaminopimeloyl-D-alanyl-D-alanine + Phosphate + ADP in the cytosol. _UDP_NACMURALGLDAPAALIG_RXN, encoded by G185E-6365 or EG10622.
- UDP-N-acetylmuramoyl-L-alanyl-D-glutamyl-meso-2,6-diaminopimeloyl-D-alanyl-D-alanine + (2Z,6Z,10Z,14Z,18Z,22Z,26Z,30Z,34E,38E)-3,7,11,15,19,23,27,31,35,39,43-undecamethyltetratetraconta-2,6,10,14,18,22,26,30,34,38,42-undecaen-1-yl phosphate <-> Undecaprenyl-diphospho-N-acetylmuramoyl-L-alanyl-D-glutamyl-meso-2,6-diaminopimeloyl-D-alanyl-D-alanine + UMP in the cytosol. _PHOSNACMURPENTATRANS_RXN, encoded by EG10604.
- Undecaprenyl-diphospho-N-acetylmuramoyl-L-alanyl-D-glutamyl-meso-2,6-diaminopimeloyl-D-alanyl-D-alanine + UDP-N-acetyl-D-glucosamine <-> H+ + C6 + UDP in the cytosol. _NACGLCTRANS_RXN, encoded by EG10623.
- 0.0001 Undecaprenyl-diphospho-N-acetylmuramoyl-L-alanyl-D-glutamyl-meso-2,6-diaminopimeloyl-D-alanyl-D-alanine [cytosol] + 7.6753e-06 CPD-17985 [periplasm] + 7.6753e-06 CPD0-2579 [periplasm] + 7.6753e-06 CPD-17986 [periplasm] + 7.6753e-06 CPD-18809 [periplasm] + 7.6753e-06 CPD-17987 [periplasm] + 7.6753e-06 CPD-17988 [periplasm] + 1.6735e-06 Gro-P-Teichoic-peptidoglycan [periplasm] -> Peptidoglycan [cytosol]. _BM_Peptidoglycan, no gene assigned.
- ATP + UMP <-> ADP + UDP in the cytosol. _RXN_12002, encoded by HS08663 or AT5G26667 or YKL024C or EG11539.
- Uridine + ATP <-> H+ + UMP + ADP in the cytosol. _URIDINEKIN_RXN, encoded by AT5G40870 or HS05429 or HS07003 or YNR012W or EG11701.
- NQBRVZNDBBMBLJ-MQTLHLSBSA-K + (2S,6R)-2-azaniumyl-6-{[(4R)-4-{[(2S)-2-azaniumylpropanoyl]amino}-4-carboxylatobutanoyl]amino}heptanedioate + ATP <-> H+ + UDP-N-acetylmuramoyl-L-alanyl-D-gamma-glutamyl-meso-2,6-diaminopimelate + ADP + Phosphate in the cytosol. _RXN0_2361, encoded by G-55109 or EG12440.
- CPD-13162 + L-Glutamate -> CPD-13163 + 2-Oxoglutarate in the cytosol. _RXN_12234, encoded by G-12619.
- L-Glutamate + 3-Methyl-2-oxobutanoate <-> L-Valine + 2-Oxoglutarate in the cytosol. _BRANCHED_CHAINAMINOTRANSFERVAL_RXN, encoded by G-9096 or YHR208W or G-9241 or EG10497.
- 2-oxo-3-phenylpropanoate + L-Glutamate <-> L-Phenylalanine + 2-Oxoglutarate in the cytosol. _RXN_10814, encoded by G-11507 or G-17922 or G-17921 or YGL202W or G-276 or G-272 or EG11040 or EG10096 or EG10497.
- Oxaloacetate + L-Glutamate <-> 1-deoxy-1-(N6-lysino)-D-fructose + 2-Oxoglutarate in the cytosol. _ASPAMINOTRANS_RXN, encoded by G-9576 or G-9912 or G-9913 or YLR027C or G-9927 or G-9928 or G-12236 or G-15379 or EG10096.
- 2-Oxoglutarate + L-Glutamine + 2 H+ + 2 Reduced ferredoxin -> 2 L-Glutamate + 2 Oxidized ferredoxin in the cytosol. _GLUTAMATE_SYNTHASE_FERREDOXIN_RXN, encoded by SYNPCC7942_0890 or AT5G04140.
- Beta-D-Fructose 6-phosphate + L-Glutamine <-> D-Glucosamine 6-phosphate + L-Glutamate in the cytosol. _L_GLN_FRUCT_6_P_AMINOTRANS_RXN, encoded by G-10016 or HS09974 or G-10018 or G-12599 or G-12600 or G-14914 or AT3G24090 or G-58748 or EG10382.
- D-Glucosamine 6-phosphate <-> D-Glucosamine 1-phosphate in the cytosol. _54210_RXN, encoded by EG11553 or G-58750 or G-12601.
- H+ + D-Glucosamine 1-phosphate + GTP <-> CPD-13160 + Diphosphate in the cytosol. _RXN_12231, encoded by G-12602.
- CPD-13160 + Acetyl-CoA <-> H+ + CPD-13161 + CoA in the cytosol. _RXN_12232, encoded by G-12615.
- CPD-13161 -> CPD-13162 + H2O in the cytosol. _RXN_12233, encoded by G-12617.
- Acetyl-CoA + D-Glucosamine 1-phosphate <-> 1-(N-acetyl-alpha-D-glucosamine) phosphate + CoA + H+ in the cytosol. _231157_RXN, encoded by G-58749 or EG11198.
- UTP + 1-(N-acetyl-alpha-D-glucosamine) phosphate + H+ <-> UDP-N-acetyl-D-glucosamine + Diphosphate in the cytosol. _NAG1P_URIDYLTRANS_RXN, encoded by YDL103C or G-10033 or G-14920 or AT2G35020 or G-58749 or EG11198.
- UDP-N-acetyl-D-glucosamine + (R)-3-Hydroxytetradecanoyl-[acyl-carrier protein] <-> UDP-3-O-(3-hydroxytetradecanoyl)-N-acetylglucosamine + Acyl carrier protein in the cytosol. _UDPNACETYLGLUCOSAMACYLTRANS_RXN, encoded by EG10545.
- (R)-3-Hydroxytetradecanoyl-[acyl-carrier protein] + UDP-3-O-[(3R)-3-hydroxytetradecanoyl]-alpha-D-glucosamine <-> UDP-2,3-bis(3-hydroxytetradecanoyl)glucosamine + Acyl carrier protein + H+ in the cytosol. _UDPHYDROXYMYRGLUCOSAMNACETYLTRANS_RXN, encoded by EG10316.
- Cis-hexadec-9-enoyl-[acyl-carrier protein] (n-C16:1) + Malonyl-[acyl-carrier protein] + H+ <-> 3-oxo-cis-vaccenoyl-ACPs + CO2 + Acyl carrier protein in the cytosol. _231179_RXN, encoded by EG12606.
- 3-oxo-cis-vaccenoyl-ACPs + NADPH + H+ <-> (R)-3-hydroxy-cis-vacc-11-enoyl-[acyl-carrier protein] + NADP+ in the cytosol. _RXN_9556, encoded by EG11318.
- (R)-3-hydroxy-cis-vacc-11-enoyl-[acyl-carrier protein] <-> a ( 2-trans-11-cis)-octadeca-2,11-dienoyl-[acyl-carrier protein] + H2O in the cytosol. _RXN_9557, encoded by EG11284.
- Octadecanoyl-ACP (n-C18:0ACP) + H2O <-> Octadecanoate (n-C18:0) + Acyl carrier protein + H+ in the cytosol. _RXN_9548, no gene assigned.
- Palmitoyl-ACP (n-C16:0ACP) + Malonyl-[acyl-carrier protein] + H+ <-> 3-Ketostearoyl-[acp] + CO2 + Acyl carrier protein in the cytosol. _RXN_9632, encoded by G-10790 or G185E-6762.
- 3-Ketostearoyl-[acp] + NADPH + H+ <-> (R)-3-Hydroxyoctadecanoyl-[acyl-carrier protein] + NADP+ in the cytosol. _RXN_9633, encoded by AT1G24360 or G185E-6762.
- (R)-3-Hydroxyoctadecanoyl-[acyl-carrier protein] <-> Trans-octadec-2-enoyl-[acyl-carrier protein] + H2O in the cytosol. _RXN_9634, encoded by G185E-6762.
- Trans-octadec-2-enoyl-[acyl-carrier protein] + NADH + H+ <-> Octadecanoyl-ACP (n-C18:0ACP) + NAD+ in the cytosol. _RXN_9635, encoded by G-10792 or G185E-6762.
- Octadecanoyl-ACP (n-C18:0ACP) + Malonyl-CoA + H+ <-> 3-oxo-arachidoyl-ACPs + CO2 + CoA in the cytosol. _RXN1G_368, encoded by G185E-6762.
- 3-oxo-arachidoyl-ACPs + NADPH + H+ <-> R-3-hydroxyarachidoyl-ACPs + NADP+ in the cytosol. _RXN1G_349, encoded by G185E-6762.
- R-3-hydroxyarachidoyl-ACPs <-> a trans-eicos-2-enoyl-[acp] + H2O in the cytosol. _RXN1G_320, encoded by G185E-6762.
- a trans-eicos-2-enoyl-[acp] + NADH + H+ <-> Arachidoyl-ACPs + NAD+ in the cytosol. _RXN1G_395, encoded by G185E-6762.
- Arachidoyl-ACPs + Malonyl-CoA + H+ <-> 3-oxo-behenoyl-ACPs + CO2 + CoA in the cytosol. _RXN1G_445, encoded by G185E-6762.
- 3-oxo-behenoyl-ACPs + NADPH + H+ <-> R-3-hydroxybehenoyl-ACPs + NADP+ in the cytosol. _RXN1G_469, encoded by G185E-6762.
- R-3-hydroxybehenoyl-ACPs <-> a trans-docos-2-enoyl-[acp] + H2O in the cytosol. _RXN1G_363, encoded by G185E-4778 or G185E-4777 or G185E-6762.
- a trans-docos-2-enoyl-[acp] <-> a cis-docos-3-enoyl-[acp] in the cytosol. _RXN1G_30, encoded by G185E-5309 or G185E-5308.
- a cis-docos-3-enoyl-[acp] + Malonyl-[acyl-carrier protein] + H+ <-> a cis-delta5-3-oxo-C24:1-[acp] + Acyl carrier protein + CO2 in the cytosol. _RXN1G_26, encoded by G185E-6461.
- Cis-hexadec-9-enoyl-[acyl-carrier protein] (n-C16:1) + H2O <-> 16:1 + Acyl carrier protein + H+ in the cytosol. _RXN_9550, encoded by AT1G08510 or EG11542.
- Cis-dodec-5-enoyl-[acyl-carrier protein] (n-C12:1) + Malonyl-[acyl-carrier protein] + H+ <-> 3-oxo-cis-D7-tetradecenoyl-ACPs + Acyl carrier protein + CO2 in the cytosol. _RXN_10654, encoded by EG10274.
- 3-oxo-cis-D7-tetradecenoyl-ACPs + NADPH + H+ <-> 3-hydroxy-cis-D7-tetraecenoyl-ACPs + NADP+ in the cytosol. _RXN_10655, encoded by EG11318.
- 3-hydroxy-cis-D7-tetraecenoyl-ACPs <-> a (2E,7Z)-tetradeca-2,7-dienoyl-[acp] + H2O in the cytosol. _RXN_10656, encoded by EG11284.
- a (2E,7Z)-tetradeca-2,7-dienoyl-[acp] + NADH + H+ <-> Cis-Delta7-tetradecenoyl-ACPs + NAD+ in the cytosol. _RXN_10657, encoded by EG11528.
- Cis-Delta7-tetradecenoyl-ACPs + Malonyl-[acyl-carrier protein] + H+ <-> 3-oxo-cis-D9-hexadecenoyl-ACPs + Acyl carrier protein + CO2 in the cytosol. _RXN_10658, encoded by EG10274.
- 3-oxo-cis-D9-hexadecenoyl-ACPs + NADPH + H+ <-> 3-hydroxy-cis-D9-hexaecenoyl-ACPs + NADP+ in the cytosol. _RXN_10659, encoded by EG11318.
- 3-hydroxy-cis-D9-hexaecenoyl-ACPs <-> Trans-3-cis-9-palmitoleoyl-[acyl-carrier protein] + H2O in the cytosol. _RXN_10660, encoded by EG11284.
- Trans-3-cis-9-palmitoleoyl-[acyl-carrier protein] + NADH + H+ <-> Cis-hexadec-9-enoyl-[acyl-carrier protein] (n-C16:1) + NAD+ in the cytosol. _RXN_10661, encoded by EG11528.
- Pimeloyl-[acyl-carrier protein] + L-Alanine + H+ <-> 8-Amino-7-oxononanoate + CO2 + Acyl carrier protein in the cytosol. _RXN_11484, encoded by G-318 or EG10121.
- (S)-S-adenosyl-L-methionine + 8-Amino-7-oxononanoate -> S-Adenosyl-4-methylthio-2-oxobutanoate + (7R,8S)-7,8-diaminononanoic acid in the cytosol. _DAPASYN_RXN, encoded by G-12146 or EG10117.
- (7R,8S)-7,8-diaminononanoic acid + CO2 + ATP <-> (+)-dethiobiotin + Phosphate + ADP + 3 H+ in the cytosol. _DETHIOBIOTIN_SYN_RXN, encoded by EG10120 or G-300.
- (S)-S-adenosyl-L-methionine + S-sulfanyl-[sulfur acceptor] + (+)-dethiobiotin + 2 Reduced ferredoxin + H+ -> Unsulfurated-Sulfur-Acceptors + 6-[(4R,5R)-2-oxo-5-(sulfanylmethyl)imidazolidin-4-yl]hexanoic acid + 5'-Deoxyadenosine + L-Methionine + 2 Oxidized ferredoxin in the cytosol. _RXN_17472, encoded by G-80657 or G-301 or AT2G43360 or EG10118.
- (S)-S-adenosyl-L-methionine + 6-[(4R,5R)-2-oxo-5-(sulfanylmethyl)imidazolidin-4-yl]hexanoic acid -> Biotin + 5'-Deoxyadenosine + L-Methionine + H+ in the cytosol. _RXN_17473, encoded by G-80657 or G-301 or AT2G43360 or EG10118.
- a [biotin carboxyl-carrier protein]-L-lysine + Biotin + ATP -> Diphosphate + AMP + a [biotin carboxyl-carrier protein]-N6-biotinyl-L-lysine + H+ in the cytosol. _BIOTINLIG_RXN, encoded by AT2G25710 or EG10123.
- 2 a [biotin carboxyl-carrier protein]-N6-biotinyl-L-lysine -> a [biotin carboxyl-carrier-protein dimer]-N6-biotinyl-L-lysine in the cytosol. _RXN_7101, no gene assigned.
- Acetyl-CoA + a [carboxyl-carrier protein dimer]-N6-carboxybiotinyl-L-lysine <-> Malonyl-CoA + a [biotin carboxyl-carrier-protein dimer]-N6-biotinyl-L-lysine in the cytosol. _RXN0_5055, encoded by HS05598 or HS01211 or G185E-7559 or G185E-6463 or G-10369 or G-10368 or G-10367 or G-15073 or G-15074 or G-10474 or G-10475 or G-10476 or AT2G38040 or ATCG00500 or EG10217 or EG11647.
- Lignoceroyl-ACPs + Malonyl-CoA + H+ <-> 3-oxo-cerotoyl-ACPs + CoA + CO2 in the cytosol. _RXN_10059, encoded by G185E-6762.
- 3-oxo-cerotoyl-ACPs + NADPH + H+ <-> R-3-hydroxycerotoyl-ACPs + NADP+ in the cytosol. _RXN_10060, encoded by G185E-6762.
- R-3-hydroxycerotoyl-ACPs <-> Trans-D2-hexacos-2-enoyl-ACPs + H2O in the cytosol. _RXN_10061, encoded by G185E-6762.
- Trans-D2-hexacos-2-enoyl-ACPs + NADH + H+ <-> Cerotoyl-ACPs + NAD+ in the cytosol. _RXN_10062, encoded by G185E-6762.
- Cerotoyl-ACPs + CoA <-> 3'-phosphoadenosine 5'-{3-[(3R)-3-hydroxy-2,2-dimethyl-4-oxo-4-{[3-({2-[(hexacosanoyl)sulfanyl]ethyl}amino)-3-oxopropyl]amino}butyl] dihydrogen diphosphate} + Acyl carrier protein in the cytosol. _RXN1G_536, encoded by G185E-6762.
- Malonyl-[acp] methyl ester + Malonyl-[acyl-carrier protein] + H+ <-> 3-Ketoglutaryl-[acp] methyl ester + CO2 + Acyl carrier protein in the cytosol. _RXN_11474, no gene assigned.
- 3-Ketoglutaryl-[acp] methyl ester + NADPH + H+ <-> 3-Hydroxyglutaryl-[acyl-carrier protein] methyl ester + NADP+ in the cytosol. _RXN_11476, encoded by EG11318.
- 3-Hydroxyglutaryl-[acyl-carrier protein] methyl ester <-> Enoylglutaryl-[acyl-carrier protein] methyl ester + H2O in the cytosol. _RXN_11477, encoded by EG11284.
- Enoylglutaryl-[acyl-carrier protein] methyl ester + NADH + H+ <-> Glutaryl-[acyl-carrier protein] methyl ester + NAD+ in the cytosol. _RXN_11478, encoded by EG11528.
- Glutaryl-[acyl-carrier protein] methyl ester + Malonyl-[acyl-carrier protein] + H+ <-> 3-Ketopimeloyl-[acp] methyl ester + CO2 + Acyl carrier protein in the cytosol. _RXN_11479, encoded by EG10274.
- 3-Ketopimeloyl-[acp] methyl ester + NADPH + H+ <-> 3-Hydroxypimeloyl-[acyl-carrier protein] methyl ester + NADP+ in the cytosol. _RXN_11480, encoded by EG11318.
- 3-Hydroxypimeloyl-[acyl-carrier protein] methyl ester <-> Enoylpimeloyl-[acyl-carrier protein] methyl ester + H2O in the cytosol. _RXN_11481, encoded by EG11284.
- Enoylpimeloyl-[acyl-carrier protein] methyl ester + NADH + H+ <-> Pimeloyl-[acyl-carrier protein] methyl ester + NAD+ in the cytosol. _RXN_11482, encoded by EG11528.
- Pimeloyl-[acyl-carrier protein] methyl ester + H2O <-> Pimeloyl-[acyl-carrier protein] + Methanol + H+ in the cytosol. _RXN_11483, encoded by G-58840 or G-15494 or G-15495 or G-17965 or HP0287 or EG10122.
- Methanol + NAD+ -> H+ + Formaldehyde + NADH in the cytosol. _METHANOL_DEHYDROGENASE_RXN, encoded by G-12006 or G18NG-12424 or G3O-32155.
- Formaldehyde + 5,6,7,8-Tetrahydrofolate -> 5,10-Methylenetetrahydrofolate + H2O in the cytosol. _RXN_2881, no gene assigned.
- 3-Methyl-2-oxobutanoate + 5,10-Methylenetetrahydrofolate + H2O <-> 2-Dehydropantoate + 5,6,7,8-Tetrahydrofolate in the cytosol. _3_CH3_2_OXOBUTANOATE_OH_CH3_XFER_RXN, encoded by AT2G46110 or AT3G61530 or YBR176W or EG11675.
- H+ + 2-Dehydropantoate + NADPH <-> (R)-Pantoate + NADP+ in the cytosol. _2_DEHYDROPANTOATE_REDUCT_RXN, encoded by G-16015 or EG10495 or G6239.
- Beta-Alanine + (R)-Pantoate + ATP -> H+ + (R)-Pantothenate + Diphosphate + AMP in the cytosol. _PANTOATE_BETA_ALANINE_LIG_RXN, encoded by G-7143 or AT5G48840 or YIL145C or EG11746.
- (R)-Pantothenate + ATP <-> H+ + D-4'-Phosphopantothenate + ADP in the cytosol. _PANTOTHENATE_KIN_RXN, encoded by AT1G60440 or AT4G32180 or YDR531W or HS07852 or HS04372 or HS13177 or HS08249 or HP0862 or EG10922.